phosphopantothenate biosynthesis I in an organism or community that the file does not name
Subsystem of GCA_000156175.1 (dienerlab/2026_strain_course), a genome-scale metabolic model of an organism or community that the file does not name. It holds 3 reactions and 1 gene.

1. ATP:pantothenate 4'-phosphotransferase (rxn02128_c0), EC 2.7.1.33
   ATP + Pantetheine → H+ + ADP + Phosphopantetheine  (cytosol)
   Genes: GG692710_1_1187

2. ATP:pantothenate 4'-phosphotransferase (rxn03047_c0), EC 2.7.1.33
   ATP + N-Pantothenoylcysteine → H+ + ADP + (R)-4'-Phosphopantothenoyl-L-cysteine  (cytosol)
   Genes: GG692710_1_1187

3. ATP:pantothenate 4'-phosphotransferase (rxn12510_c0), EC 2.7.1.33
   ATP + PAN → H+ + ADP + 4-phosphopantothenate  (cytosol)
   Genes: GG692710_1_1187